2702.501 (emmamglass/bacterialvaginosis_interactions): Arginine and proline metabolism
Organism: Gardnerella vaginalis
13 reactions and 11 genes.
The model file names no subsystems; reactions are grouped by the subsystem or pathway that their identifiers have in BiGG, VMH, KEGG or MetaCyc, so a group may be only a fragment of its pathway.
Gene identifiers with a prefix, such as gva:HMPREF0424_1220, appear to be sequence matches in KEGG and can belong to other species.

reaction | equation | compartment | EC | gene rule | PMID
rxn32253_c: L-erythro-4-Hydroxyglutamate:2-oxoglutarate aminotransferase | (2S,4R)-2-amino-4-hydroxypentanedioate + 2-Oxoglutarate <=> (2R)-2-hydroxy-4-oxopentanedioate + L-Glutamate | cytosol | 2.6.1.1, 2.6.1.23 | gva:HMPREF0424_1220 | -
rxn38123_c: ATP-L-glutamate 5-phosphotransferase | ATP + L-Glutamate <=> L-Glutamyl 5-phosphate + ADP | cytosol | 2.7.2.11 | gva:HMPREF0424_1221 | -
rxn34567_c: Glutamate-5-Semialdehyde Dehydrogenase, Glyoxysome | NADPH + H+ + L-Glutamyl 5-phosphate => L-Glutamate5-semialdehyde + NADP + Phosphate | cytosol | 1.2.1.41 | gva:HMPREF0424_1018 | -
rxn33610_c: Amino-Acid N-Acetyltransferase | Acetyl-CoA + L-Glutamate => N-Acetyl-L-glutamate + CoA + H+ | cytosol | 2.3.1.1 | lacy:A4V08_33620 | -
rxn30397_c: HPROa | trans-4-Hydroxy-L-proline + NAD <=> 3-Hydroxy-L-1-pyrroline-5-carboxylate + NADH + 2 H+ | cytosol | 1.5.1.2 | gva:HMPREF0424_0647 | -
rxn30398_c: L-hydroxyproline dehydrogenase (NADP) | NADP + trans-4-Hydroxy-L-proline <=> NADPH + 2 H+ + 3-Hydroxy-L-1-pyrroline-5-carboxylate | cytosol | 1.5.1.2 | gva:HMPREF0424_0647 | -
rxn38142_c: 4-Guanidinobutanamide amidohydrolase | 4-Guanidinobutanamide + H2O => 4-Guanidinobutanoate + NH3 | cytosol | 3.5.1.4 | lagg:B0E33_10030 or vei:Veis_0353 | -
rxn00471_c: L-Ornithine Ammonia-Lyase (Cyclizing; L-Proline-Forming) | Ornithine => L-Proline + NH3 | cytosol | 4.3.1.12 | car:cauri_1343 | -
rxn00933_c: Proline Racemase | L-Proline => D-Proline | cytosol | 5.1.1.4 | hdi:HDIA_0807 | -
rxn38909_c: 1-pyrroline-5-carboxylate reductase | NADP + L-Proline <=> 1-Pyrroline-5-carboxylate + NADPH + 2 H+ | cytosol | 1.5.1.2 | gva:HMPREF0424_0647 | -
rxn38910_c: 1-pyrroline-5-carboxylate reductase | NAD + L-Proline <=> NADH + 2 H+ + 1-Pyrroline-5-carboxylate | cytosol | 1.5.1.2 | gva:HMPREF0424_0647 | -
rxn00855_c: Acetyl-Coa:Putrescine N-Acetyltransferase | Acetyl-CoA + Putrescine => N-Acetylputrescine + CoA + H+ | cytosol | 2.3.1.57 | vow:A9237_23535 | -
rxn05124_c: rxn05124 | gamma-L-Glutamylputrescine + H2O + O2 => gamma-glutamyl-gamma-butyraldehyde + H2O2 + NH3 | cytosol | 1.4.3.-, 1.4.3.M3 | bac:BamMC406_5161 | -